Cofactor and Prosthetic Group Biosynthesis,  Pyrroloquinoline quinone biosynthesis in Pseudomonas putida KT2440
Subsystem of m9-EX_T4hcinnm_e:4.04Context_Model (extrevaro/e-merlin), a genome-scale metabolic model of Pseudomonas putida KT2440. It holds 6 reactions and 4 genes.
The model file names no subsystems; reactions are grouped by the subsystem or pathway that their identifiers have in BiGG, VMH, KEGG or MetaCyc, so a group may be only a fragment of its pathway.

1. Peptide pqqA ligase  glutamate tyrosine ligase
   Peptide pqqA from Pseudomonas putida MWTKPAYTDLRIGFEVTMYFANR -> 2 H+ + Peptide pqqA from pseudomonas cycled  (cytosol)
   Genes: PP_0376 and PP_0380

2. PqqF endopeptidase
   4 H2O + Peptide pqqA from pseudomonas cycled -> 2 amino 4 5 2 amino 2 carboxylatoethyl 2 hydroxyphenylpentanedioate + Tripeptide derivated from pqq biosynthesis  (cytosol)
   Genes: PP_0381

3. Pyrroloquinolone quinone biosynthesis  3pqq
   2 amino 4 5 2 amino 2 carboxylatoethyl 2 hydroxyphenylpentanedioate <-> 2 amino 4 3 2 amino 2 carboxylatoethyl 6 oxocyclohexa 1 4 dien 1 ylpentanedioate  (cytosol)

4. Pyrroloquinoline quinone biosynthesis  2pqq
   2 amino 4 3 2 amino 2 carboxylatoethyl 6 oxocyclohexa 1 4 dien 1 ylpentanedioate <-> 6 2 amino 2 carboxylatoethyl 1 2 3 4 tetrahydroquinoline 2 4 dicarboxylate + H2O  (cytosol)

5. Pyrroloquinoline quinone biosynthesis  1pqq
   6 2 amino 2 carboxylatoethyl 1 2 3 4 tetrahydroquinoline 2 4 dicarboxylate + O2 <-> 6 2 amino 2 carboxylatoethyl 7 hydroxy 8 oxo 1 2 3 4 7 8 hexahydroquinoline 2 4 dicarboxylate  (cytosol)

6. Pyrroloquinoline quinone synthase
   6 2 amino 2 carboxylatoethyl 7 hydroxy 8 oxo 1 2 3 4 7 8 hexahydroquinoline 2 4 dicarboxylate + 3 O2 <-> 2 Hydrogen peroxide + 2 H2O + Reduced pyrroloquinoline-quinone  (cytosol)
   Genes: PP_0378